One subsystem of Lactobacillus plantarum strain Nizo2741 (Tjmoutinho/Lactobacillus), a genome-scale metabolic model of Lactiplantibacillus plantarum: 22 reactions and 43 genes.
The model file names no subsystems; reactions are grouped by the subsystem or pathway that their identifiers have in BiGG, VMH, KEGG or MetaCyc, so a group may be only a fragment of its pathway.

1. ATP:oxaloacetate carboxy-lyase (transphosphorylating;phosphoenolpyruvate-forming), EC 4.1.1.49
   ATP + Oxaloacetate → ADP + CO2 + Phosphoenolpyruvate  (cytosol)
   Genes: 1590_._208_._peg_._2612

2. ITP:oxaloacetate carboxy-lyase (adding ITP; phosphoenolpyruvate-forming), EC 4.1.1.32
   Oxaloacetate + ITP ⇌ CO2 + Phosphoenolpyruvate + IDP  (cytosol)
   Genes: 1590_._208_._peg_._143

3. ATP:pyruvate 2-O-phosphotransferase, EC 2.7.1.40
   ATP + Pyruvate ⇌ ADP + Phosphoenolpyruvate + H+  (cytosol)
   Genes: 1590_._208_._peg_._398

4. 2-phospho-D-glycerate hydro-lyase (phosphoenolpyruvate-forming), EC 4.2.1.11
   2-Phospho-D-glycerate ⇌ H2O + Phosphoenolpyruvate  (cytosol)
   Genes: 1590_._208_._peg_._1395 or 1590_._208_._peg_._2 or 1590_._208_._peg_._418

5. Salicin 6-phosphate glucohydrolase, EC 3.2.1.86
   H2O + Salicin-6P → beta-D-Glucose 6-phosphate + Saligenin  (cytosol)
   Genes: (1590_._208_._peg_._2428 or 1590_._208_._peg_._2429 or 1590_._208_._peg_._2456 or 1590_._208_._peg_._2517 or 1590_._208_._peg_._2518 or 1590_._208_._peg_._2530 or 1590_._208_._peg_._2754 or 1590_._208_._peg_._3045 or 1590_._208_._peg_._3150 or 1590_._208_._peg_._565) or (1590_._208_._peg_._2428 or 1590_._208_._peg_._2429 or 1590_._208_._peg_._2456 or 1590_._208_._peg_._2517 or 1590_._208_._peg_._2518 or 1590_._208_._peg_._2530 or 1590_._208_._peg_._2754 or 1590_._208_._peg_._3045 or 1590_._208_._peg_._3150 or 1590_._208_._peg_._565)

6. beta-D-Glucose 6-phosphate ketol-isomerase, EC 5.3.1.9
   beta-D-Glucose 6-phosphate ⇌ D-fructose-6-phosphate  (cytosol)
   Genes: 1590_._208_._peg_._2214

7. ATP:beta-D-glucose 6-phosphotransferase, EC 2.7.1.1, 2.7.1.2
   ATP + beta-D-Glucose ⇌ ADP + H+ + beta-D-Glucose 6-phosphate  (cytosol)
   Genes: 1590_._208_._peg_._106

8. alpha-D-Glucose 6-phosphate ketol-isomerase, EC 5.1.3.15, 5.3.1.9
   D-glucose-6-phosphate ⇌ beta-D-Glucose 6-phosphate  (cytosol)
   Genes: 1590_._208_._peg_._2214

9. D-Glyceraldehyde-3-phosphate:NAD+ oxidoreductase(phosphorylating), EC 1.2.1.12, 1.2.1.59
   NAD + Phosphate + Glyceraldehyde3-phosphate ⇌ NADH + H+ + 1,3-Bisphospho-D-glycerate  (cytosol)
   Genes: 1590_._208_._peg_._1392

10. ATP:3-phospho-D-glycerate 1-phosphotransferase, EC 2.7.2.3
   ATP + 3-Phosphoglycerate ⇌ ADP + 1,3-Bisphospho-D-glycerate  (cytosol)
   Genes: 1590_._208_._peg_._1393

11. GTP:oxaloacetate carboxy-lyase (adding GTP;phosphoenolpyruvate-forming), EC 4.1.1.32
   Oxaloacetate + GTP → CO2 + GDP + Phosphoenolpyruvate  (cytosol)
   Genes: 1590_._208_._peg_._143

12. (S)-Lactate:NAD+ oxidoreductase, EC 1.1.1.27
   NAD + L-Lactate ⇌ NADH + Pyruvate + H+  (cytosol)
   Genes: (1590_._208_._peg_._1657 or 1590_._208_._peg_._3075 or 1590_._208_._peg_._3268 or 1590_._208_._peg_._915 or 1590_._208_._peg_._987) or (1590_._208_._peg_._1657 or 1590_._208_._peg_._3075 or 1590_._208_._peg_._3268 or 1590_._208_._peg_._915 or 1590_._208_._peg_._987)

13. pyruvate:thiamin diphosphate acetaldehydetransferase (decarboxylating), EC 1.2.4.1, 2.2.1.6, 4.1.1.1
   Pyruvate + TPP + H+ → CO2 + 2-Hydroxyethyl-ThPP  (cytosol)
   Genes: 1590_._208_._peg_._1579 or (1590_._208_._peg_._819 and 1590_._208_._peg_._820)

14. 2-(alpha-Hydroxyethyl)thiamine diphosphate:lipoamide, EC 1.2.4.1
   Lipoamide + 2-Hydroxyethyl-ThPP ⇌ TPP + S-Acetyldihydrolipoamide  (cytosol)
   Genes: 1590_._208_._peg_._819 and 1590_._208_._peg_._820

15. acetyl-CoA:enzyme N6-(dihydrolipoyl)lysine S-acetyltransferase, EC 2.3.1.12
   Acetyl-CoA + Dihydrolipoamide ⇌ CoA + S-Acetyldihydrolipoamide  (cytosol)
   Genes: 1590_._208_._peg_._821

16. D-glyceraldehyde-3-phosphate aldose-ketose-isomerase, EC 5.3.1.1
   Glyceraldehyde3-phosphate ⇌ Glycerone-phosphate  (cytosol)
   Genes: 1590_._208_._peg_._1394

17. Arbutin 6-phosphate glucohydrolase, EC 3.2.1.86
   H2O + Arbutin-6P → Quinol + beta-D-Glucose 6-phosphate  (cytosol)
   Genes: (1590_._208_._peg_._2428 or 1590_._208_._peg_._2429 or 1590_._208_._peg_._2456 or 1590_._208_._peg_._2517 or 1590_._208_._peg_._2518 or 1590_._208_._peg_._2530 or 1590_._208_._peg_._2754 or 1590_._208_._peg_._3045 or 1590_._208_._peg_._3150 or 1590_._208_._peg_._565) or (1590_._208_._peg_._2428 or 1590_._208_._peg_._2429 or 1590_._208_._peg_._2456 or 1590_._208_._peg_._2517 or 1590_._208_._peg_._2518 or 1590_._208_._peg_._2530 or 1590_._208_._peg_._2754 or 1590_._208_._peg_._3045 or 1590_._208_._peg_._3150 or 1590_._208_._peg_._565)

18. 2-Phospho-D-glycerate 2,3-phosphomutase, EC 5.4.2.1, 5.4.2.11, 5.4.2.12
   2-Phospho-D-glycerate ⇌ 3-Phosphoglycerate  (cytosol)
   Genes: 1590_._208_._peg_._2786 or 1590_._208_._peg_._692

19. Ethanol:NAD+ oxidoreductase, EC 1.1.1.1, 1.1.1.71
   NAD + Ethanol ⇌ NADH + H+ + Acetaldehyde  (cytosol)
   Genes: (1590_._208_._peg_._187 or 1590_._208_._peg_._2116 or 1590_._208_._peg_._2687 or 1590_._208_._peg_._2922 or 1590_._208_._peg_._939) or (1590_._208_._peg_._187 or 1590_._208_._peg_._2116 or 1590_._208_._peg_._2687 or 1590_._208_._peg_._2922 or 1590_._208_._peg_._939)

20. Acetaldehyde:NAD+ oxidoreductase, EC 1.2.1.3, 1.2.1.5
   H2O + NAD + Acetaldehyde → NADH + Acetate + 2 H+  (cytosol)
   Genes: 1590_._208_._peg_._2034

21. alpha-D-Glucose 1-phosphate 1,6-phosphomutase, EC 5.4.2.2, 5.4.2.5
   Glucose-1-phosphate ⇌ D-glucose-6-phosphate  (cytosol)
   Genes: 1590_._208_._peg_._1371 or (1590_._208_._peg_._2020 or 1590_._208_._peg_._2067)

22. D-glucose 1-epimerase, EC 5.1.3.3
   D-Glucose ⇌ beta-D-Glucose  (cytosol)
   Genes: 1590_._208_._peg_._1427 or 1590_._208_._peg_._2553

Subsystem: Glycolysis / Gluconeogenesis